Reactions with no subsystem in an organism or community that the file does not name (part 1 of 3)
Subsystem of C_difficile_630 (cumbof/muODE), a genome-scale metabolic model of an organism or community that the file does not name. It holds 384 reactions and 114 genes.

reaction | equation | compartment | EC | gene rule | PMID
trehalose transport via PEP:Pyr PTS | Phosphoenolpyruvate [cytosol] + TRHL [extracellular space] => Pyruvate [cytosol] + Trehalose 6-phosphate [cytosol] | several | - | NC_009089_1_482 | -
L-Alanine:3-oxopropanoate aminotransferase | L-Alanine + 3-Oxopropanoate <=> Pyruvate + beta-Alanine | cytosol | 2.6.1.18 | - | -
ATP phosphohydrolase (polar-amino-acid-importing) | H2O [cytosol] + ATP [cytosol] + L-Glutamate [extracellular space] => Phosphate [cytosol] + H+ [cytosol] + ADP [cytosol] + L-Glutamate [cytosol] | several | 3.6.3.21 | NC_009089_1_1839 or NC_009089_1_2257 or NC_009089_1_768 | -
GLUt2 | L-Glutamate [extracellular space] + H+ [extracellular space] <=> H+ [cytosol] + L-Glutamate [cytosol] | several | - | NC_009089_1_1807 or NC_009089_1_2932 | -
Na+/glutamate symport | L-Glutamate [extracellular space] + Na+ [extracellular space] <=> L-Glutamate [cytosol] + Na+ [cytosol] | several | - | NC_009089_1_1807 or NC_009089_1_2932 | -
Bacterial Gram-positive biomass reaction | 36.5027 H2O + 0.00443444 TPP + 0.00443444 Riboflavin + 41.3099 ATP + 0.00443444 NAD + 0.00443444 GSH + 0.00443444 NADP + 0.302882 L-Glutamate + 0.302882 L-Glutamine + 0.0434227 UTP + 0.00443444 FAD + 0.131708 L-Methionine + 0.00443444 S-Adenosyl-L-methionine + 0.00443444 CoA + 0.25153 L-Serine + 0.065235 GTP + 0.172124 L-Aspartate + 0.310489 L-Alanine + 0.475006 Glycine + 0.37563 L-Lysine + 0.172124 L-Asparagine + 0.00729445 Sulfate + 0.224427 L-Arginine + 0.0401912 CTP + 0.063239 L-Tryptophan + 0.204457 L-Phenylalanine + 0.128855 L-Tyrosine + 0.216819 L-Threonine + 0.0660919 L-Cysteine + 0.00443444 Tetrahydrofolate + 0.00443444 10-Formyltetrahydrofolate + 0.00443444 5-Methyltetrahydrofolate + 0.403208 L-Leucine + 0.0142772 dATP + 0.00443444 Putrescine + 0.0950963 L-Histidine + 0.357086 L-Valine + 0.186864 L-Proline + 0.0277901 dCTP + 0.0277901 dGTP + 0.00443444 Spermidine + 0.0142772 TTP + 0.313818 L-Isoleucine + 0.00443444 Calomide + 0.00189232 Bactoprenyl diphosphate + 0.00729445 Co2+ + 0.00443444 Heme + 0.00729445 Mn2+ + 0.00729445 Zn2+ + 0.00729445 fe3 + 0.00443444 ACP + 0.00729445 Ca2+ + 0.00729445 Cu2+ + 0.00729445 Fe2+ + 0.00729445 K+ + 0.00729445 Cl- + 0.00443444 Menaquinone 8 + 0.00729445 Mg + 0.00443444 Pyridoxal phosphate + 0.00443444 2-Demethylmenaquinone 8 + 0.00443444 Siroheme + 0.00868943 Phosphatidylglycerol dioctadecanoyl + 0.00868943 Stearoylcardiolipin (B. subtilis) + 0.00868943 Diisoheptadecanoylphosphatidylglycerol + 0.00868943 Isoheptadecanoylcardiolipin (B. subtilis) + 0.00868943 Dianteisoheptadecanoylphosphatidylglycerol + 0.00868943 Anteisoheptadecanoylcardiolipin (B. subtilis) + 0.00868943 phosphatidylethanolamine dioctadecanoyl + 0.00868943 Dianteisoheptadecanoylphosphatidylethanolamine + 0.00868943 Diisoheptadecanoylphosphatidylethanolamine + 0.00189232 tcam + 0.00189232 Peptidoglycan polymer (n subunits) + 0.00189232 glycerol teichoic acid (n=45), linked, unsubstituted + 0.00189232 glycerol teichoic acid (n=45), linked, D-ala substituted + 0.00189232 glycerol teichoic acid (n=45), linked, glucose substituted + 0.00189232 Stearoyllipoteichoic acid (n=24), linked, unsubstituted + 0.00189232 Isoheptadecanoyllipoteichoic acid (n=24), linked, unsubstituted + 0.00189232 Anteisoheptadecanoyllipoteichoic acid (n=24), linked, unsubstituted + 0.00189232 Stearoyllipoteichoic acid (n=24), linked, glucose substituted + 0.00189232 Isoheptadecanoyllipoteichoic acid (n=24), linked, glucose substituted + 0.00189232 Anteisoheptadecanoyllipoteichoic acid (n=24), linked, glucose substituted + 0.00189232 Stearoyllipoteichoic acid (n=24), linked, N-acetyl-D-glucosamine + 0.00189232 Isoheptadecanoyllipoteichoic acid (n=24), linked, N-acetyl-D-glucosamine + 0.00189232 Anteisoheptadecanoyllipoteichoic acid (n=24), linked, N-acetyl-D-glucosamine + 0.00189232 Stearoyllipoteichoic acid (n=24), linked, D-alanine substituted + 0.00189232 Isoheptadecanoyllipoteichoic acid (n=24), linked, D-alanine substituted + 0.00189232 Anteisoheptadecanoyllipoteichoic acid (n=24), linked, D-alanine substituted => 0.285899 PPi + 41.2497 Phosphate + 41.257 H+ + 41.257 ADP + 0.00443444 Dimethylbenzimidazole + 0.00443444 apo-ACP + 0.00443444 Cobinamide + 0.00756929 Peptidoglycan polymer (n-1 subunits) + Biomass | cytosol | - | - | -
ATP:cobinamide Cobeta-adenosyltransferase | ATP + Cobinamide <=> Triphosphate + Adenosyl cobinamide | cytosol | 2.5.1.17 | - | -
ATP:cob(I)yrinic acid-a,c-diamide Cobeta-adenosyltransferase | ATP + Cob(I)yrinate diamide <=> Triphosphate + Adenosyl cobyrinate diamide | cytosol | 2.5.1.17 | - | -
Adenosyl cobinamide kinase | ATP + Adenosyl cobinamide => H+ + ADP + Adenosyl cobinamide phosphate | cytosol | 2.7.1.156 | - | -
Adenosyl cobinamide phosphate guanyltransferase | GTP + Adenosyl cobinamide phosphate <=> PPi + Adenosylcobinamide-GDP | cytosol | 2.7.7.62 | - | -
CoA:apo-[acyl-carrier-protein] pantetheinephosphotransferase | CoA + apo-ACP <=> H+ + Adenosine 3-5-bisphosphate + ACP | cytosol | 2.7.8.7 | - | -
Adenosine 3',5'-bisphosphate 3'-phosphohydrolase | H2O + Adenosine 3-5-bisphosphate => Phosphate + AMP | cytosol | 3.1.3.7 | - | -
glycerol-3-phosphate acyltransferase (C14:0) | Glycerol-3-phosphate + Myristoyl-ACP <=> ACP + 1-tetradecanoyl-sn-glycerol 3-phosphate | cytosol | 2.3.1.15 | - | -
Teichoic acid (unsubstituted) export | Peptidoglycan polymer (n-1 subunits) + Prenol-45n teichoic acid <=> H+ + Undecaprenylphosphate + glycerol teichoic acid (n=45), linked, unsubstituted | cytosol | 7.5.2.4 | - | -
UDP-N-acetyl-D-glucosamine:undecaprenyl-phosphate N-acetyl-D-glucosamine phosphotransferase | UDP-N-acetylglucosamine + Undecaprenylphosphate <=> UMP + Undecaprenyl diphospho N-acetyl-glucosamine | cytosol | 2.7.8.33 | - | -
TECA4S | H2O + 30 UDP-glucose + 30 UDP-N-acetyl-D-galactosamine <=> 30 H+ + 30 UDP + 30 UMP + tcam | cytosol | - | - | -
UDP-N-acetyl-D-mannosamine:N-acetyl-beta-D-glucosaminyldiphosphoundecaprenol beta-1,4-N-acetylmannosaminyltransferase | UDP-N-acetyl-D-mannosamine + Undecaprenyl diphospho N-acetyl-glucosamine <=> UDP + N-Acetyl-beta-D-mannosaminyl-1,4-N-acetyl-D- glucosaminyldiphosphoundecaprenol | cytosol | 2.4.1.187 | - | -
CDP-glycerol:poly(glycerophosphate) glycerophosphotransferase | 45 CDPglycerol + N-Acetyl-beta-D-mannosaminyl-1,4-N-acetyl-D- glucosaminyldiphosphoundecaprenol <=> 45 H+ + 45 CMP + Prenol-45n teichoic acid | cytosol | 2.7.8.12 | - | -
D-alanine-poly(phosphoribitol) ligase | 45 ATP + 45 D-Alanine + Prenol-45n teichoic acid => 45 PPi + 90 H+ + 45 AMP + Prenol-45n teichoic acid-alanine substituted | cytosol | 6.1.1.13 | - | -
Teichoic acid (D-alanine substituted) export | Peptidoglycan polymer (n-1 subunits) + Prenol-45n teichoic acid-alanine substituted <=> H+ + Undecaprenylphosphate + glycerol teichoic acid (n=45), linked, D-ala substituted | cytosol | 7.5.2.4 | - | -
Teichoic acid (glucose substituted) export | Peptidoglycan polymer (n-1 subunits) + Prenol-45n teichoic acid-glucose substituted <=> H+ + Undecaprenylphosphate + glycerol teichoic acid (n=45), linked, glucose substituted | cytosol | 7.5.2.4 | - | -
Poly(glycerol-phosphate) alpha-glucosyltransferase | 45 UDP-glucose + Prenol-45n teichoic acid <=> 45 UDP + Prenol-45n teichoic acid-glucose substituted | cytosol | 2.4.1.52 | - | -
Peptidoglycan subunit synthesis | Undecaprenyl-diphospho-N-acetylmuramoyl--N-acetylglucosamine-L-ala-D-glu-meso-2-6-diaminopimeloyl-D-ala-D-ala + Peptidoglycan polymer (n-1 subunits) <=> Bactoprenyl diphosphate + Peptidoglycan polymer (n subunits) | cytosol | - | - | -
L-Glutamate:ammonia ligase (ADP-forming) | NH3 + ATP + L-Glutamate => Phosphate + H+ + ADP + L-Glutamine | cytosol | 6.3.1.2 | - | -
Na+ Glutamine symporter | L-Glutamine [extracellular space] + Na+ [extracellular space] <=> L-Glutamine [cytosol] + Na+ [cytosol] | several | - | NC_009089_1_1752 or NC_009089_1_2362 | -
L-glutamine reversible transport via proton symport | L-Glutamine [extracellular space] + H+ [extracellular space] <=> H+ [cytosol] + L-Glutamine [cytosol] | several | - | NC_009089_1_1752 or NC_009089_1_2362 | -
L-glutamine transport in via proton antiport (vacuolar) | L-Glutamine [cytosol] + H+ [extracellular space] => H+ [cytosol] + L-Glutamine [extracellular space] | several | - | NC_009089_1_1752 or NC_009089_1_2362 | -
ATP phosphohydrolase (polar-amino-acid-importing) | H2O [cytosol] + ATP [cytosol] + L-Glutamine [extracellular space] => Phosphate [cytosol] + H+ [cytosol] + ADP [cytosol] + L-Glutamine [cytosol] | several | 3.6.3.21, 7.4.2.1 | NC_009089_1_2257 or NC_009089_1_768 | -
Pyridoxal 5-phosphate synthase | L-Glutamine + Glyceraldehyde3-phosphate + D-Ribulose5-phosphate => 3 H2O + Phosphate + H+ + L-Glutamate + Pyridoxal phosphate | cytosol | 4.3.3.6 | - | -
L-Glutamate:L-cysteine gamma-ligase (ADP-forming) | ATP + L-Glutamate + L-Cysteine => Phosphate + H+ + ADP + gamma-Glutamylcysteine | cytosol | 6.3.2.2 | - | -
gamma-L-Glutamyl-L-cysteine:glycine ligase (ADP-forming) | ATP + Glycine + gamma-Glutamylcysteine => Phosphate + H+ + ADP + GSH | cytosol | 6.3.2.3 | - | -
LL-2,6-diaminoheptanedioate:2-oxoglutarate aminotransferase | 2-Oxoglutarate + LL-2,6-Diaminopimelate <=> H2O + H+ + L-Glutamate + tetrahydrodipicolinate | cytosol | 2.6.1.83 | - | -
L-Lysine:2-oxoglutarate 6-aminotransferase | 2-Oxoglutarate + L-Lysine <=> L-Glutamate + 2-Aminoadipate 6-semialdehyde | cytosol | 2.6.1.36 | - | -
L-2-Aminoadipate-6-semialdehyde:NADP+ 6-oxidoreductase | H2O + NADP + 2-Aminoadipate 6-semialdehyde <=> 2 H+ + NADPH + L-2-Aminoadipate | cytosol | 1.2.1.31 | - | -
(S)-2-Amino-6-oxohexanoate hydro-lyase (spontaneous) | 2-Aminoadipate 6-semialdehyde => H2O + H+ + delta1-Piperideine-6-L-carboxylate | cytosol | 1.4.1.18 | - | -
D-Glucose-ABC transport | H2O [cytosol] + ATP [cytosol] + D-Glucose [extracellular space] => Phosphate [cytosol] + H+ [cytosol] + D-Glucose [cytosol] + ADP [cytosol] | several | 7.5.2.- | NC_009089_1_1635 or NC_009089_1_2549 or NC_009089_1_315 or NC_009089_1_3543 or NC_009089_1_3657 or NC_009089_1_3660 | -
Amylomaltase (maltotriose) | Maltose + Amylotriose <=> D-Glucose + Maltotetraose | cytosol | 2.4.1.25 | - | -
Amylomaltase (maltotetraose) | Maltose + Maltotetraose <=> D-Glucose + Maltopentaose | cytosol | 2.4.1.25 | - | -
Amylomaltase (maltopentaose) | Maltose + Maltopentaose <=> D-Glucose + Maltohexaose | cytosol | 2.4.1.25 | - | -
Amylomaltase (maltohexaose) | Maltose + Maltohexaose <=> D-Glucose + Maltoheptaose | cytosol | 2.4.1.25 | - | -
ABC-type manganese permease complex | H2O [cytosol] + ATP [cytosol] + Mn2+ [extracellular space] => Phosphate [cytosol] + H+ [cytosol] + ADP [cytosol] + Mn2+ [cytosol] | several | 3.6.3.35, 3.A.1.15.-, 7.2.2.c | NC_009089_1_1689 or NC_009089_1_1889 or NC_009089_1_2930 or NC_009089_1_3498 or NC_009089_1_3502 | -
ATP phosphohydrolase (polar-amino-acid-importing) | H2O [cytosol] + ATP [cytosol] + L-Aspartate [extracellular space] => Phosphate [cytosol] + H+ [cytosol] + ADP [cytosol] + L-Aspartate [cytosol] | several | 3.6.3.21 | NC_009089_1_1839 or NC_009089_1_2257 or NC_009089_1_768 | -
Aspartate-H+ symport | L-Aspartate [extracellular space] + H+ [extracellular space] <=> H+ [cytosol] + L-Aspartate [cytosol] | several | - | - | -
sulfate-transporting ATPase | H2O [cytosol] + ATP [cytosol] + Sulfate [extracellular space] => Phosphate [cytosol] + H+ [cytosol] + ADP [cytosol] + Sulfate [cytosol] | several | 3.6.3.25 | - | -
ATP phosphohydrolase (glycerol-3-phosphate-importing) | H2O [cytosol] + ATP [cytosol] + Glycerol-3-phosphate [extracellular space] => Phosphate [cytosol] + H+ [cytosol] + ADP [cytosol] + Glycerol-3-phosphate [cytosol] | several | 3.6.3.20, 7.6.2.j | NC_009089_1_1050 or NC_009089_1_2549 or NC_009089_1_3543 or NC_009089_1_3657 or NC_009089_1_3660 | -
CTP:sn-glycerol-3-phosphate cytidylyltransferase | CTP + Glycerol-3-phosphate <=> PPi + CDPglycerol | cytosol | 2.7.7.39 | - | -
stearoyl-lipoteichoic acid synthesis (n=24), linked, unsubstituted | 24 CDPglycerol + Diglucosyl-1,2 distearoylglycerol <=> 24 H+ + 24 CMP + Stearoyllipoteichoic acid (n=24), linked, unsubstituted | cytosol | 2.7.8.12 | - | -
stearoyl-lipoteichoic acid synthesis (n=24), linked, glucose substituted | 24 UDP-glucose + Stearoyllipoteichoic acid (n=24), linked, unsubstituted <=> 24 UDP + Stearoyllipoteichoic acid (n=24), linked, glucose substituted | cytosol | 2.4.1.52 | - | -
stearoyl-lipoteichoic acid synthesis (n=24), linked, N-acetylglucosamine substituted | 24 UDP-N-acetylglucosamine + Stearoyllipoteichoic acid (n=24), linked, unsubstituted <=> 24 UDP + Stearoyllipoteichoic acid (n=24), linked, N-acetyl-D-glucosamine | cytosol | 2.7.8.- | - | -
stearoyl-lipoteichoic acid synthesis (n=24), unlinked, D-alanine substituted | 24 ATP + 24 D-Alanine + Stearoyllipoteichoic acid (n=24), linked, unsubstituted => 24 PPi + 48 H+ + 24 AMP + Stearoyllipoteichoic acid (n=24), linked, D-alanine substituted | cytosol | - | - | -
isoheptadecanoyl-lipoteichoic acid synthesis (n=24), linked, unsubstituted | 24 CDPglycerol + Diglucosyl-1,2 diisoheptadecanoylglycerol <=> 24 H+ + 24 CMP + Isoheptadecanoyllipoteichoic acid (n=24), linked, unsubstituted | cytosol | 2.7.8.12 | - | -
isoheptadecanoyl-lipoteichoic acid synthesis (n=24), linked, glucose substituted | 24 UDP-glucose + Isoheptadecanoyllipoteichoic acid (n=24), linked, unsubstituted <=> 24 UDP + Isoheptadecanoyllipoteichoic acid (n=24), linked, glucose substituted | cytosol | 2.4.1.52 | - | -
isoheptadecanoyl-lipoteichoic acid synthesis (n=24), linked, N-acetylglucosamine substituted | 24 UDP-N-acetylglucosamine + Isoheptadecanoyllipoteichoic acid (n=24), linked, unsubstituted <=> 24 UDP + Isoheptadecanoyllipoteichoic acid (n=24), linked, N-acetyl-D-glucosamine | cytosol | 2.7.8.- | - | -
isoheptadecanoyl-lipoteichoic acid synthesis (n=24), unlinked, D-alanine substituted | 24 ATP + 24 D-Alanine + Isoheptadecanoyllipoteichoic acid (n=24), linked, unsubstituted => 24 PPi + 48 H+ + 24 AMP + Isoheptadecanoyllipoteichoic acid (n=24), linked, D-alanine substituted | cytosol | - | - | -
anteisoheptadecanoyl-lipoteichoic acid synthesis (n=24), linked, unsubstituted | 24 CDPglycerol + Diglucosyl-1,2 dianteisoheptadecanoylglycerol <=> 24 H+ + 24 CMP + Anteisoheptadecanoyllipoteichoic acid (n=24), linked, unsubstituted | cytosol | 2.7.8.12 | - | -
anteisoheptadecanoyl-lipoteichoic acid synthesis (n=24), linked, glucose substituted | 24 UDP-glucose + Anteisoheptadecanoyllipoteichoic acid (n=24), linked, unsubstituted <=> 24 UDP + Anteisoheptadecanoyllipoteichoic acid (n=24), linked, glucose substituted | cytosol | 2.4.1.52 | - | -
anteisoheptadecanoyl-lipoteichoic acid synthesis (n=24), linked, N-acetylglucosamine substituted | 24 UDP-N-acetylglucosamine + Anteisoheptadecanoyllipoteichoic acid (n=24), linked, unsubstituted <=> 24 UDP + Anteisoheptadecanoyllipoteichoic acid (n=24), linked, N-acetyl-D-glucosamine | cytosol | 2.7.8.- | - | -
anteisoheptadecanoyl-lipoteichoic acid synthesis (n=24), unlinked, D-alanine substituted | 24 ATP + 24 D-Alanine + Anteisoheptadecanoyllipoteichoic acid (n=24), linked, unsubstituted => 24 PPi + 48 H+ + 24 AMP + Anteisoheptadecanoyllipoteichoic acid (n=24), linked, D-alanine substituted | cytosol | - | - | -
glycerol-3-phosphate acyltransferase (C18:0) | Glycerol-3-phosphate + Octadecanoyl-ACP => ACP + 1-octadecanoyl-sn-glycerol 3-phosphate | cytosol | 2.3.1.15 | - | -
1-octadecanoyl-sn-glycerol 3-phosphate O-acyltransferase (n-C18:0) | H+ + Octadecanoyl-ACP + 1-octadecanoyl-sn-glycerol 3-phosphate => ACP + 1,2-dioctadecanoyl-sn-glycerol 3-phosphate | cytosol | 2.3.1.51 | - | -
CDP-diacylglycerol synthetase (n-C18:0) | CTP + 1,2-dioctadecanoyl-sn-glycerol 3-phosphate => PPi + H+ + CDP-1,2-dioctadecanoylglycerol | cytosol | 2.7.7.41 | - | -
Phosphatidylglycerol synthase (n-C18:0) | Glycerol-3-phosphate + CDP-1,2-dioctadecanoylglycerol => CMP + Phosphatidylglycerophosphate dioctadecanoyl | cytosol | 2.7.8.5 | - | -
phosphatidylglycerol phosphate phosphatase (n-C18:0) | H2O + Phosphatidylglycerophosphate dioctadecanoyl => Phosphate + H+ + Phosphatidylglycerol dioctadecanoyl | cytosol | 3.1.3.27 | - | -
stearoyl-cardiolipin synthase | 2 Phosphatidylglycerol dioctadecanoyl <=> Glycerol + Stearoylcardiolipin (B. subtilis) | cytosol | - | - | -
isoheptadecanoyl-cardiolipin synthase | 2 Diisoheptadecanoylphosphatidylglycerol <=> Glycerol + Isoheptadecanoylcardiolipin (B. subtilis) | cytosol | - | - | -
anteisoheptadecanoyl-cardiolipin synthase | 2 Dianteisoheptadecanoylphosphatidylglycerol <=> Glycerol + Anteisoheptadecanoylcardiolipin (B. subtilis) | cytosol | - | - | -
Phosphatidylserine syntase (n-C18:0) | L-Serine + CDP-1,2-dioctadecanoylglycerol => 2 H+ + CMP + phosphatidylserine dioctadecanoyl | cytosol | 2.7.8.8 | - | -
Phosphatidylserine decarboxylase (n-C18:0) | 2 H+ + phosphatidylserine dioctadecanoyl => CO2 + phosphatidylethanolamine dioctadecanoyl | cytosol | 4.1.1.65 | - | -
Phosphatidate phosphatase (n-C18:0) | H2O + 1,2-dioctadecanoyl-sn-glycerol 3-phosphate => Phosphate + H+ + 1,2-Diacyl-sn-glycerol dioctadecanoyl | cytosol | 3.1.3.4 | - | -
stearoyl-UDP-glucosyltransferase (monoglucosyl) | UDP-glucose + 1,2-Diacyl-sn-glycerol dioctadecanoyl <=> UDP + Monoglucosyl-1,2 distearoylglycerol | cytosol | - | - | -
stearoyl-UDP-glucosyltransferase (diglucosyl) | UDP-glucose + Monoglucosyl-1,2 distearoylglycerol <=> UDP + Diglucosyl-1,2 distearoylglycerol | cytosol | - | - | -
isoheptadecanoyl-glycerol-3-phosphate O-acyltransferase | Glycerol-3-phosphate + fa11coa => CoA + 1-isoheptadecanoyl-sn-glycerol 3-phosphate | cytosol | 2.3.1.15 | - | -
isoheptadecanoyl-1-acylglycerol-3-phosphate O-acyltransferase | fa11coa + 1-isoheptadecanoyl-sn-glycerol 3-phosphate => H+ + CoA + 1,2-diisoheptadecanoyl-sn-glycerol 3-phosphate | cytosol | 2.3.1.51 | - | -
isoheptadecanoyl-phosphatidate cytidylyltransferase | CTP + 1,2-diisoheptadecanoyl-sn-glycerol 3-phosphate <=> PPi + H+ + CDP-1,2-diisoheptadecanoylglycerol | cytosol | 2.7.7.41 | - | -
isoheptadecanoyl-CDPdiacylglycerol-serine O-phosphatidyltransferase | L-Serine + CDP-1,2-diisoheptadecanoylglycerol => 2 H+ + CMP + Diisoheptadecanoylphosphatidylserine | cytosol | 2.7.8.8 | - | -
isoheptadecanoyl-phosphatidylserine decarboxylase | 2 H+ + Diisoheptadecanoylphosphatidylserine <=> CO2 + Diisoheptadecanoylphosphatidylethanolamine | cytosol | 4.1.1.65 | - | -
isoheptadecanoyl-CDPdiacylglycerol:sn-glycerol-3-phosphate 3-phosphatidyltransferase | Glycerol-3-phosphate + CDP-1,2-diisoheptadecanoylglycerol <=> CMP + Diisoheptadecanoylphosphatidylglycerophosphate | cytosol | 2.7.8.5 | - | -
isoheptadecanoyl-Phosphatidylglycerophosphate phosphohydrolase | H2O + Diisoheptadecanoylphosphatidylglycerophosphate => Phosphate + H+ + Diisoheptadecanoylphosphatidylglycerol | cytosol | 3.1.3.27 | - | -
isoheptadecanoyl-phosphatidic acid phosphatase | H2O + 1,2-diisoheptadecanoyl-sn-glycerol 3-phosphate => Phosphate + H+ + 1,2-Diisoheptadecanoyl-sn-glycerol | cytosol | 3.1.3.4 | - | -
isoheptadecanoyl-UDP-glucosyltransferase (monoglucosyl) | UDP-glucose + 1,2-Diisoheptadecanoyl-sn-glycerol <=> UDP + Monoglucosyl-1,2 diisoheptadecanoylglycerol | cytosol | - | - | -
isoheptadecanoyl-UDP-glucosyltransferase (diglucosyl) | UDP-glucose + Monoglucosyl-1,2 diisoheptadecanoylglycerol <=> UDP + Diglucosyl-1,2 diisoheptadecanoylglycerol | cytosol | - | - | -
anteisoheptadecanoyl-glycerol-3-phosphate O-acyltransferase | Glycerol-3-phosphate + fa12coa => CoA + 1-anteisoheptadecanoyl-sn-glycerol 3-phosphate | cytosol | 2.3.1.15 | - | -
anteisoheptadecanoyl-1-acylglycerol-3-phosphate O-acyltransferase | fa12coa + 1-anteisoheptadecanoyl-sn-glycerol 3-phosphate => H+ + CoA + 1,2-dianteisoheptadecanoyl-sn-glycerol 3-phosphate | cytosol | 2.3.1.51 | - | -
anteisoheptadecanoyl-phosphatidate cytidylyltransferase | CTP + 1,2-dianteisoheptadecanoyl-sn-glycerol 3-phosphate <=> PPi + H+ + CDP-1,2-dianteisoheptadecanoylglycerol | cytosol | 2.7.7.41 | - | -
anteisoheptadecanoyl-CDPdiacylglycerol-serine O-phosphatidyltransferase | L-Serine + CDP-1,2-dianteisoheptadecanoylglycerol => 2 H+ + CMP + Dianteisoheptadecanoylphosphatidylserine | cytosol | 2.7.8.8 | - | -
anteisoheptadecanoyl-phosphatidylserine decarboxylase | 2 H+ + Dianteisoheptadecanoylphosphatidylserine <=> CO2 + Dianteisoheptadecanoylphosphatidylethanolamine | cytosol | 4.1.1.65 | - | -
anteisoheptadecanoyl-CDPdiacylglycerol:sn-glycerol-3-phosphate 3-phosphatidyltransferase | Glycerol-3-phosphate + CDP-1,2-dianteisoheptadecanoylglycerol <=> CMP + Dianteisoheptadecanoylphosphatidylglycerophosphate | cytosol | 2.7.8.5 | - | -
anteisoheptadecanoyl-Phosphatidylglycerophosphate phosphohydrolase | H2O + Dianteisoheptadecanoylphosphatidylglycerophosphate => Phosphate + H+ + Dianteisoheptadecanoylphosphatidylglycerol | cytosol | 3.1.3.27 | - | -
anteisoheptadecanoyl-phosphatidic acid phosphatase | H2O + 1,2-dianteisoheptadecanoyl-sn-glycerol 3-phosphate => Phosphate + H+ + 1,2-Dianteisoheptadecanoyl-sn-glycerol | cytosol | 3.1.3.4 | - | -
anteisoheptadecanoyl-UDP-glucosyltransferase (monoglucosyl) | UDP-glucose + 1,2-Dianteisoheptadecanoyl-sn-glycerol <=> UDP + Monoglucosyl-1,2 dianteisoheptadecanoylglycerol | cytosol | - | - | -
anteisoheptadecanoyl-UDP-glucosyltransferase (diglucosyl) | UDP-glucose + Monoglucosyl-1,2 dianteisoheptadecanoylglycerol <=> UDP + Diglucosyl-1,2 dianteisoheptadecanoylglycerol | cytosol | - | - | -
myristoyl-glycerol-3-phosphate O-acyltransferase | Glycerol-3-phosphate + Myristoyl-CoA => CoA + 1-tetradecanoyl-sn-glycerol 3-phosphate | cytosol | 2.3.1.15 | - | -
sn-glycerol-3-phosphate phosphohydrolase | H2O + Glycerol-3-phosphate => Phosphate + Glycerol | cytosol | 3.1.3.21 | - | -
choline transport via ABC system | H2O [cytosol] + ATP [cytosol] + Choline [extracellular space] => Phosphate [cytosol] + H+ [cytosol] + ADP [cytosol] + Choline [cytosol] | several | - | NC_009089_1_3335 or NC_009089_1_916 | -
D-galactose transport via ABC system | H2O [cytosol] + ATP [cytosol] + Galactose [extracellular space] => Phosphate [cytosol] + H+ [cytosol] + ADP [cytosol] + Galactose [cytosol] | several | - | NC_009089_1_1635 or NC_009089_1_2549 or NC_009089_1_315 or NC_009089_1_3657 or NC_009089_1_3660 | -
D-galactose transport in via proton symport | Galactose [extracellular space] + H+ [extracellular space] <=> H+ [cytosol] + Galactose [cytosol] | several | - | - | -
nonpolar-amino-acid-transporting ATPase | H2O [cytosol] + ATP [cytosol] + L-Proline [extracellular space] => Phosphate [cytosol] + H+ [cytosol] + ADP [cytosol] + L-Proline [cytosol] | several | 3.6.3.22 | NC_009089_1_916 | -
Na+/Proline-L symporter | L-Proline [extracellular space] + Na+ [extracellular space] <=> L-Proline [cytosol] + Na+ [cytosol] | several | - | - | -
D-xylose transport via ABC system | H2O [cytosol] + ATP [cytosol] + Xylose [extracellular space] => Phosphate [cytosol] + H+ [cytosol] + ADP [cytosol] + Xylose [cytosol] | several | - | NC_009089_1_1635 or NC_009089_1_2549 or NC_009089_1_315 | -
D-xylose transport in via proton symport | Xylose [extracellular space] + H+ [extracellular space] <=> H+ [cytosol] + Xylose [cytosol] | several | - | NC_009089_1_37 | -
nonpolar-amino-acid-transporting ATPase | H2O [cytosol] + ATP [cytosol] + L-Valine [extracellular space] => Phosphate [cytosol] + H+ [cytosol] + ADP [cytosol] + L-Valine [cytosol] | several | 3.6.3.22 | NC_009089_1_1839 or NC_009089_1_2257 or NC_009089_1_768 | -
L-valine transport in via sodium symport | L-Valine [extracellular space] + Na+ [extracellular space] <=> L-Valine [cytosol] + Na+ [cytosol] | several | - | NC_009089_1_1295 or NC_009089_1_1296 | -
L-valine transport in via proton symport | L-Valine [extracellular space] + H+ [extracellular space] <=> H+ [cytosol] + L-Valine [cytosol] | several | - | NC_009089_1_1295 or NC_009089_1_1296 | -
L-arabinose transport via ABC system | H2O [cytosol] + ATP [cytosol] + L-Arabinose [extracellular space] => Phosphate [cytosol] + H+ [cytosol] + ADP [cytosol] + L-Arabinose [cytosol] | several | - | NC_009089_1_1635 or NC_009089_1_2549 or NC_009089_1_315 or NC_009089_1_3660 | -
thiosulfate transport via ABC system | H2O [cytosol] + ATP [cytosol] + H2S2O3 [extracellular space] => Phosphate [cytosol] + H+ [cytosol] + ADP [cytosol] + H2S2O3 [cytosol] | several | 3.6.3.25, 7.3.2.d | - | -
thiamine transport via ABC system | H2O [cytosol] + ATP [cytosol] + Thiamin [extracellular space] => Phosphate [cytosol] + H+ [cytosol] + ADP [cytosol] + Thiamin [cytosol] | several | 7.6.2.p | NC_009089_1_2046 | -
Glycine betaine transport via ABC system | H2O [cytosol] + ATP [cytosol] + BET [extracellular space] => Phosphate [cytosol] + H+ [cytosol] + ADP [cytosol] + BET [cytosol] | several | 3.A.1.12.- | NC_009089_1_916 | -
ferrichrome transport via ABC system | H2O [cytosol] + ATP [cytosol] + Ferrichrome [extracellular space] => Phosphate [cytosol] + H+ [cytosol] + ADP [cytosol] + Ferrichrome [cytosol] | several | - | NC_009089_1_2973 | -
ATP phosphohydrolase (ferric-ion-transporting) | H2O [cytosol] + ATP [cytosol] + fe3 [extracellular space] => Phosphate [cytosol] + H+ [cytosol] + ADP [cytosol] + fe3 [cytosol] | several | 3.6.3.30, 7.2.2.e | NC_009089_1_1168 or NC_009089_1_2194 or NC_009089_1_2974 or NC_009089_1_327 or NC_009089_1_3532 or NC_009089_1_3543 or NC_009089_1_3657 or NC_009089_1_3660 | -
Uracil permease | H+ [extracellular space] + Uracil [extracellular space] <=> H+ [cytosol] + Uracil [cytosol] | several | 2.A.40.-.- | NC_009089_1_2689 | -
transport of uracil [extraorganism-cytosol](secondary symport) | H+ [extracellular space] + Uracil [periplasm] <=> H+ [cytosol] + Uracil [cytosol] | several | - | NC_009089_1_2689 | -